Cardiolipin Biosynthesis CL(15:0/a-17:0/20:0/i-22:0) (PW306340)

Organism: Mus musculus
Category: Metabolic
Propagated by homology from PW224369

Description
Cardiolipin (CL) is an important component of the inner mitochondrial membrane where it constitutes about 20% of the total lipid composition. It is essential for the optimal function of numerous enzymes that are involved in mitochondrial energy metabolism (Wikipedia). Cardiolipin biosynthesis occurs mainly in the mitochondria, but there also exists an alternative synthesis route for CDP-diacylglycerol that takes place in the endoplasmic reticulum. This second route may supplement this pathway. All membrane-localized enzymes are coloured dark green in the image. First, dihydroxyacetone phosphate (or glycerone phosphate) from glycolysis is used by the cytosolic enzyme glycerol-3-phosphate dehydrogenase [NAD(+)] to synthesize sn-glycerol 3-phosphate. Second, the mitochondrial outer membrane enzyme glycerol-3-phosphate acyltransferase esterifies an acyl-group to the sn-1 position of sn-glycerol 3-phosphate to form 1-acyl-sn-glycerol 3-phosphate (lysophosphatidic acid or LPA). Third, the enzyme 1-acyl-sn-glycerol-3-phosphate acyltransferase converts LPA into phosphatidic acid (PA or 1,2-diacyl-sn-glycerol 3-phosphate) by esterifying an acyl-group to the sn-2 position of the glycerol backbone. PA is then transferred to the inner mitochondrial membrane to continue cardiolipin synthesis. Fourth, magnesium-dependent phosphatidate cytidylyltransferase catalyzes the conversion of PA into CDP-diacylglycerol. Fifth, CDP-diacylglycerol--glycerol-3-phosphate 3-phosphatidyltransferase synthesizes phosphatidylglycerophosphate (PGP). Sixth, phosphatidylglycerophosphatase and protein-tyrosine phosphatase dephosphorylates PGP to form phosphatidylglycerol (PG). Last, cardiolipin synthase catalyzes the synthesis of cardiolipin by transferring a phosphatidyl group from a second CDP-diacylglycerol to PG. It requires a divalent metal cation cofactor.

Reactions among these elements
1. Dihydroxyacetone phosphate + NADH => Glycerol 3-phosphate + NAD; catalyst: Glycerol-3-phosphate dehydrogenase [NAD(+)], cytoplasmic (Gpd1)
2. CDP-DG(15:0/15:0) + Glycerol 3-phosphate => PGP(15:0/15:0) + Cytidine monophosphate; catalyst: CDP-diacylglycerol--glycerol-3-phosphate 3-phosphatidyltransferase, mitochondrial

Proteins
Glycerol-3-phosphate dehydrogenase [NAD(+)], cytoplasmic (Gpd1, P13707); Glycerol-3-phosphate dehydrogenase [NAD(+)], cytoplasmic (Gpd1, Q5DTS5); 1-Acyl-sn-glycerol-3-phosphate acyltransferase epsilon (Agpat5, Q9D1E8); 1-acyl-sn-glycerol-3-phosphate acyltransferase epsilon (Agpat5, Q8CGN6); Phosphatidate cytidylyltransferase 2 (Cds2, Q99L43); Phosphatidate cytidylyltransferase 2 (Cds2, Q6NSU1); CDP-diacylglycerol--glycerol-3-phosphate 3-phosphatidyltransferase, mitochondrial (Pgs1, Q8BHF7); CDP-diacylglycerol--glycerol-3-phosphate 3-phosphatidyltransferase, mitochondrial (Pgs1, Q8R4R7); Phosphatidylglycerophosphatase and protein-tyrosine phosphatase 1 (Ptpmt1, Q66GT5); Phosphatidylglycerophosphatase and protein-tyrosine phosphatase 1 (Ptpmt1, Q9D622); Glycerol-3-phosphate acyltransferase; Cardiolipin synthase

Genes in the diagram
Gpam, Crls1

Metabolites
CDP-DG(15:0/15:0); Coenzyme A; Cytidine monophosphate; Cytidine triphosphate; Dihydroxyacetone phosphate; Glycerol 3-phosphate; Hydrogen Ion; LysoPA(15:0/0:0); NAD; NADH; Oleoyl-CoA; PA(15:0/15:0); PG(16:0/16:0); PGP(15:0/15:0); Phosphate; Pyrophosphate; Tetradecanoyl-CoA ; Water